KBase model GCF_000283615.1: Porphyrin and chlorophyll metabolism
Organism: Tetragenococcus halophilus NBRC 12172
18 reactions and 4 genes.
The model file names no subsystems; reactions are grouped by the subsystem or pathway that their identifiers have in BiGG, VMH, KEGG or MetaCyc, so a group may be only a fragment of its pathway.

- ATP + L-Glutamate + tRNA-Glu -> PPi + AMP + H+ + L-Glutamyl-tRNA-Glu in the cytosol. L-Glutamate:tRNA(Glu) ligase (AMP-forming) (EC 6.1.1.17, 6.1.1.24), encoded by TEH_RS00125. KEGG R05578.
- O2 + 4 H+ + 4 Fe2+ <-> 2 H2O + 4 fe3 in the cytosol. Fe(II):oxygen oxidoreductase (EC 1.16.3.1), encoded by TEH_RS12390 and TEH_RS11505. KEGG R00078.
- Nicotinate ribonucleotide + Dimethylbenzimidazole -> H+ + Niacin + alpha-Ribazole 5'-phosphate in the cytosol. Nicotinate-nucleotide:dimethylbenzimidazole phospho-D-ribosyltransferase (EC 2.4.2.21), no gene assigned. KEGG R04148.
- H2O + alpha-Ribazole 5'-phosphate -> Phosphate + alpha-Ribazole in the cytosol. alpha-ribazole 5-phosphate phosphatase (EC 3.1.3.73), no gene assigned. KEGG R04594.
- alpha-Ribazole + Adenosylcobinamide-GDP -> H+ + GMP + Calomide in the cytosol. Adenosylcobalamin 5'-phosphate synthase (EC 2.7.8.26), no gene assigned. KEGG R05223.
- ATP + H+ + Cobinamide -> Triphosphate + Adenosyl cobinamide in the cytosol. ATP:cobinamide Cobeta-adenosyltransferase (EC 2.5.1.17), no gene assigned. KEGG R07268.
- ATP + Adenosyl cobinamide -> ADP + H+ + Adenosyl cobinamide phosphate in the cytosol. Adenosyl cobinamide kinase (EC 2.7.1.156), no gene assigned. KEGG R05221.
- GTP + Adenosyl cobinamide phosphate -> PPi + H+ + Adenosylcobinamide-GDP in the cytosol. Adenosyl cobinamide phosphate guanyltransferase (EC 2.7.7.62), no gene assigned. KEGG R05222.
- Protoporphyrin + Fe2+ -> Heme + 2 H+ in the cytosol. protoheme ferro-lyase (protoporphyrin-forming) (EC 4.99.1.1), no gene assigned. KEGG R00310.
- 6 H2O + 2 Protoporphyrin -> 3 O2 + 2 ProtoporphyrinogenIX in the cytosol. Protoporphyrinogen-IX:oxygen oxidoreductase (EC 1.3.3.4), no gene assigned. KEGG R03222.
- O2 + 2 H+ + CoproporphyrinogenIII <-> 2 H2O + 2 CO2 + ProtoporphyrinogenIX in the cytosol. Coproporphyrinogen:oxygen oxidoreductase(decarboxylating) (EC 1.3.3.3), encoded by TEH_RS06290. KEGG R03220.
- 2 5-Aminolevulinate -> 2 H2O + H+ + Porphobilinogen in the cytosol. 5-aminolevulinate hydro-lyase (adding 5-aminolevulinate and cyclizing; porphobilinogen-forming) (EC 4.2.1.24), no gene assigned. KEGG R00036.
- H2O + 4 Porphobilinogen -> 4 NH3 + Hydroxymethylbilane in the cytosol. porphobilinogen:(4-[2-carboxyethyl]-3-[carboxymethyl]pyrrol-2-yl)methyltransferase (hydrolysing) (EC 2.5.1.61, 4.3.1.8), no gene assigned. KEGG R00084.
- Hydroxymethylbilane -> H2O + UroporphyrinogenIII in the cytosol. Hydroxymethylbilane hydro-lyase(cyclizing) (EC 4.2.1.75), no gene assigned. KEGG R03165.
- 4 H+ + UroporphyrinogenIII -> 4 CO2 + CoproporphyrinogenIII in the cytosol. Uroporphyrinogen-III carboxy-lyase (EC 4.1.1.37), no gene assigned. KEGG R03197.
- 2 S-Adenosyl-L-methionine + UroporphyrinogenIII -> 2 S-Adenosyl-homocysteine + H+ + Precorrin 2 in the cytosol. S-Adenosyl-L-methionine:uroporphyrin-III C-methyltransferase (EC 2.1.1.107), no gene assigned. KEGG R03194.
- NAD + Precorrin 2 -> NADH + 2 H+ + Sirohydrochlorin in the cytosol. S-Adenosyl-L-methionine:uroporphyrin-III C-methyltransferase (EC 1.3.1.76), no gene assigned. KEGG R03947.
- Sirohydrochlorin + Fe2+ -> 2 H+ + Siroheme in the cytosol. S-Adenosyl-L-methionine:uroporphyrin-III C-methyltransferase (EC 4.99.1.4), no gene assigned. KEGG R02864.